AGORA2 Escherichia coli TA007: Aminosugar metabolism
Organism: Escherichia coli TA007
13 reactions and 14 genes.

- N-acetylneuraminate -> N-acetyl-D-mannosamine + Pyruvate in the cytosol. N-Acetylneuraminate lyase (EC 4.1.3.3), encoded by ERHG_RS06700.
- N-acetyl-D-mannosamine + ATP -> N-acetyl-D-mannosamine 6-phosphate(2-) + ADP + H+ in the cytosol. N-Acetyl-D-Mannosamine Kinase (EC 2.7.1.60), encoded by ERHG_RS06685.
- N-acetyl-D-mannosamine 6-phosphate(2-) <-> N-acetyl-D-glucosamine 6-phosphate(2-) in the cytosol. N-acetylmannosamine 6-phosphate epimerase (EC 5.1.3.9), encoded by ERHG_RS01395 or ERHG_RS06690.
- N-acetyl-D-glucosamine 6-phosphate(2-) + H2O -> Acetate + D-Glucosamine 6-phosphate in the cytosol. N-Acetylglucosamine-6-Phosphate Deacetylase (EC 3.5.1.25), encoded by ERHG_RS14550.
- D-Glucosamine 6-phosphate + H2O -> D-Fructose 6-phosphate + Ammonium in the cytosol. Glucosamine-6-Phosphate Deaminase (EC 3.5.99.6), encoded by ERHG_RS14545.
- D-Fructose 6-phosphate + L-glutamine -> D-Glucosamine 6-phosphate + L-glutamate in the cytosol. Glutamine-Fructose-6-Phosphate Transaminase (EC 2.6.1.16), encoded by 656429.3.2978.peg.
- H2O + UDP-N-acetyl-alpha-D-glucosamine(2-) <-> N-acetyl-D-mannosamine + H+ + UDP in the cytosol. UDP-N-acetyl-D-glucosamine 2-epimerase (Hydrolysis) (EC 3.2.1.183, 5.1.3.14, 5.1.3.7), encoded by ERHG_RS02175.
- N-Acetyl-D-glucosamine 1-phosphate + H+ + UTP -> Diphosphate + UDP-N-acetyl-alpha-D-glucosamine(2-) in the cytosol. UDP-N-Acetylglucosamine Diphosphorylase (EC 2.7.7.23), encoded by 656429.3.2979_5_4.peg.
- UDP-N-acetyl-alpha-D-glucosamine(2-) <-> UDP-N-acetyl-D-mannosamine in the cytosol. UDP-N-acetylglucosamine 2-epimerase (EC 5.1.3.14), encoded by ERHG_RS02175.
- H2O + 2 NAD+ + UDP-N-acetyl-D-mannosamine -> 3 H+ + 2 NADH + UDP-N-acetyl-D-mannosaminouronate in the cytosol. UDP-N-acetyl-D-mannosamine oxidoreductase (EC 1.1.1.336), encoded by ERHG_RS02180.
- UDP-N-acetyl-alpha-D-glucosamine(2-) <-> UDP-N-acetyl-D-galactosamine(2-) in the cytosol. UDP-N-Acetylglucosamine 4-Epimerase (EC 5.1.3.7), encoded by ERHG_RS14190 or (ERHG_RS18035 or ERHG_RS14190).
- (R)-3-Hydroxytetradecanoyl-[acyl-carrier protein] + UDP-N-acetyl-alpha-D-glucosamine(2-) <-> acyl carrier protein + UDP-3-O-(3-hydroxytetradecanoyl)-N-acetylglucosamine in the cytosol. UDP-N-acetylglucosamine acyltransferase (EC 2.3.1.129), encoded by ERHG_RS08195.
- Phosphoenolpyruvate + UDP-N-acetyl-alpha-D-glucosamine(2-) <-> phosphate + UDP-N-acetyl-3-O-(1-carboxyvinyl)-D-glucosamine in the cytosol. UDP-N-acetylglucosamine 1-carboxyvinyltransferase (EC 2.5.1.7), encoded by ERHG_RS06550.

Genes: ERHG_RS06700, ERHG_RS14550, ERHG_RS01395, ERHG_RS06690, ERHG_RS06685, ERHG_RS14545, 656429.3.2978.peg, ERHG_RS02180, ERHG_RS02175, ERHG_RS14190, ERHG_RS18035, ERHG_RS08195, ERHG_RS06550, 656429.3.2979_5_4.peg